One subsystem of blankName (saracardoso/Metabolic_Models), a genome-scale metabolic model of Homo sapiens: 73 reactions and 75 genes.

1. MAR04030, EC 2.7.4.6
   ADP + CTP <-> ATP + CDP  (mitochondria)
   Genes: NME1-NME2 or NME3 or NME4 or NME5 or NME7 or NME6 or NME1 or NME2
   Evidence: PMID 132087

2. MAR04670, EC 2.7.4.6
   ADP + dCTP -> ATP + dCDP  (cytosol)
   Genes: NME1-NME2 or NME3 or NME4 or NME5 or NME7 or NME6 or NME1 or NME2
   Evidence: PMID 11768308, 2546816, 2832402 Closed in the default model.

3. MAR04512, EC 2.7.4.14
   ADP + dCDP <-> ATP + dCMP  (cytosol)
   Genes: CMPK1
   Evidence: PMID 10462544, 11912132

4. MAR04510, EC 3.1.3.5
   dCMP + H2O -> deoxycytidine + Pi  (cytosol)
   Genes: ACP3 or NT5C2 or NT5C1A or NT5C3A or NT5C or NT5E or NT5C3B or RBAK or NT5C1B or NT5M or NT5C1B-RDH14
   Evidence: PMID 11690631, 17405878, 6284244, 7999131 Closed in the default model.

5. MAR04513, EC 2.7.1.74
   ATP + deoxycytidine -> ADP + dCMP + H+  (cytosol)
   Genes: DCK
   Evidence: PMID 12036920, 1657002, 213049, 8399394, 9342341, 9593124

6. MAR04514, EC 3.5.4.14
   deoxycytidine + H2O -> deoxyuridine + NH3  (cytosol)
   Genes: AICDA or CDA Closed in the default model.

7. MAR06623, EC 2.7.1.21
   deoxyuridine + dGTP -> dGDP + dUMP + H+  (cytosol)
   Genes: TK1
   Evidence: PMID 11812127

8. MAR04642, EC 3.1.3.-
   dUMP + H2O -> deoxyuridine + Pi  (cytosol)
   Genes: NT5C or NT5M Closed in the default model.

9. MAR04644, EC 2.1.1.45
   5,10-methylene-THF + dUMP <-> dihydrofolate + dTMP  (cytosol)
   Genes: TYMS
   Evidence: PMID 15375535, 15992031, 34155, 3567221, 8621617

10. MAR04056, EC 3.1.3.5, 3.1.3.35
   dTMP + H2O -> Pi + thymidine  (cytosol)
   Genes: ACP3 or NT5C2 or NT5C1A or NT5C3A or NT5C or NT5E or NT5C3B or RBAK or NT5C1B or NT5M or NT5C1B-RDH14
   Evidence: PMID 14235544, 15262124, 15990964 Closed in the default model.

11. MAR04485, EC 2.4.2.1, 2.4.2.4
   2-deoxy-D-ribose-1-phosphate + thymine <-> Pi + thymidine  (cytosol)
   Genes: TYMP or PNP
   Evidence: PMID 15262124, 15990964

12. MAR04637, EC 2.7.4.12, 2.7.4.9
   ADP + dTDP <-> ATP + dTMP  (cytosol)
   Genes: DTYMK
   Evidence: PMID 8845311

13. MAR04675, EC 2.7.4.6
   ATP + dUDP -> ADP + dUTP  (mitochondria)
   Genes: NME1-NME2 or NME3 or NME4 or NME5 or NME7 or NME6 or NME1 or NME2
   Evidence: PMID 132087 Closed in the default model.

14. MAR04643, EC 3.6.1.23, 3.6.1.19
   dUTP + H2O -> dUMP + H+ + PPi  (mitochondria)
   Genes: ITPA or DUT
   Evidence: PMID 8631816

15. MAR06621, EC 1.17.4.1
   dUTP + H2O + oxidized thioredoxin <-> thioredoxin + UTP  (mitochondria)
   Genes: (RRM2B and TXN2 and RRM1 and RRM2) or (RRM2B and TXN and RRM1 and RRM2)
   Evidence: PMID 6997299, 8483833

16. Ribonucleoside-Diphosphate Reductase, EC 1.17.4.1
   thioredoxin + UTP -> dUTP + H2O + oxidized thioredoxin  (mitochondria)
   Evidence: PMID 6997299, 8483833 Closed in the default model.

17. MAR06615, EC 2.7.4.6
   dADP + dTTP -> dATP + dTDP  (mitochondria)
   Genes: NME1-NME2 or NME3 or NME4 or NME5 or NME7 or NME6 or NME1 or NME2
   Evidence: PMID 3026468 Closed in the default model.

18. MAR06612, EC 2.7.4.9
   dADP + dTDP <-> dATP + dTMP  (mitochondria)
   Genes: DTYMK
   Evidence: PMID 8024690

19. MAR04484, EC 3.1.3.5, 3.1.3.35
   dTMP + H2O -> Pi + thymidine  (mitochondria)
   Genes: ACP3 or NT5C2 or NT5C1A or NT5C3A or NT5C or NT5E or NT5C3B or RBAK or NT5C1B or NT5M or NT5C1B-RDH14
   Evidence: PMID 14235544, 15262124, 15990964

20. DTMP Kinase in Mitochondria
   ATP + dTMP -> ADP + dTDP  (mitochondria)
   Genes: DTYMK
   Evidence: PMID 17403938

21. MAR06616, EC 2.7.4.6
   dADP + dTTP <-> dATP + dTDP  (nucleus)
   Genes: NME1-NME2 or NME3 or NME4 or NME5 or NME7 or NME6 or NME1 or NME2
   Evidence: PMID 3026468

22. MAR03793, EC 2.6.1.40
   2-methyl-3-oxopropanoate + alanine -> D-3-amino-isobutanoate + pyruvate  (mitochondria)
   Genes: AGXT2
   Evidence: PMID 5773299 Closed in the default model.

23. MAR03931, EC 1.8.1.9
   H+ + NADPH + oxidized thioredoxin -> NADP+ + thioredoxin  (cytosol)
   Genes: TXNRD2 or TXNRD3 or TXNRD1
   Evidence: PMID 10462449, 11060283, 15110392

24. MAR04008, EC 2.7.4.14, 2.7.4.4
   ADP + UDP <-> ATP + UMP  (cytosol)
   Genes: CMPK1
   Evidence: PMID 10462544, 11912132, 132087, 7581800, 8867780

25. MAR03970, EC 3.1.3.5
   H2O + UMP -> Pi + uridine  (cytosol)
   Genes: NT5C2 or NT5C1A or NT5C3A or NT5C or NT5E or NT5C3B or NT5C1B or NT5M or NT5C1B-RDH14 Closed in the default model.

26. MAR03969, EC 2.7.1.48
   ITP + uridine -> H+ + IDP + UMP  (cytosol)
   Genes: UCK1 or UCK2

27. MAR04579, EC 2.4.2.3
   Pi + uridine <-> ribose-1-phosphate + uracil  (cytosol)
   Genes: UPP2 or UPP1
   Evidence: PMID 8339277

28. MAR04343, EC 2.4.2.9
   PRPP + uracil -> PPi + UMP  (cytosol)
   Genes: UPRT

29. MAR04345, EC 1.3.1.2
   5,6-Dihydrouracil + NADP+ <-> H+ + NADPH + uracil  (cytosol)
   Genes: DPYD
   Evidence: PMID 15450176, 8429016

30. MAR05299, EC 2.7.1.48
   ATP + uridine -> ADP + H+ + UMP  (cytosol)
   Genes: UCK1 or UCK2 or UCKL1
   Evidence: PMID 11306702, 9923963

31. MAR05352, EC 2.7.1.48
   dUTP + uridine -> dUDP + H+ + UMP  (cytosol)
   Genes: UCK1 or UCK2 or UCKL1
   Evidence: PMID 11306702, 11494055, 64250, 9923963

32. MAR04034, EC 6.3.5.5
   2 ATP + glutamine + H2O + HCO3- -> 2 ADP + carbamoyl-phosphate + glutamate + 2 H+ + Pi  (cytosol)
   Genes: CAD
   Evidence: PMID 2472341, 29209, 8089153

33. MAR04036, EC 4.1.1.23
   H+ + orotidine-5-phosphate -> CO2 + UMP  (cytosol)
   Genes: UMPS
   Evidence: PMID 856170, 8631878, 9042911

34. MAR04059, EC 3.6.1.5, 3.6.1.6
   H2O + UDP -> H+ + Pi + UMP  (endoplasmic reticulum)
   Genes: ENTPD2 or ENTPD1 or ENTPD3 or CANT1 or ENTPD5 or ENTPD8 or ENTPD4 or ENTPD6
   Evidence: PMID 10858452

35. MAR04060, EC 3.6.1.5, 3.6.1.6
   H2O + UDP -> H+ + Pi + UMP  (extracellular)
   Genes: ENTPD2 or ENTPD1 or ENTPD3 or CANT1 or ENTPD5 or ENTPD8 or ENTPD4 or ENTPD6
   Evidence: PMID 10858452 Closed in the default model.

36. MAR04127, EC 3.6.1.8, 3.6.1.9, 3.6.1.45
   H2O + UDP-glucose -> glucose-1-phosphate + 2 H+ + UMP  (cytosol)
   Genes: ENPP3 or NUDT14 or ENPP1
   Evidence: PMID 11579996, 11946484, 12429023, 12846830, 1315502, 2822037, 2848456, 3001038, 4403504, 7532398, 7860751, 8001561 Closed in the default model.

37. MAR04177, EC 3.1.3.5
   CMP + H2O -> cytidine + Pi  (cytosol)
   Genes: ACP3 or NT5C2 or NT5C1A or NT5C3A or NT5C or NT5E or NT5C3B or RBAK or NT5C1B or NT5M or NT5C1B-RDH14
   Evidence: PMID 7479738 Closed in the default model.

38. MAR04182, EC 2.7.1.-
   cytidine + GTP -> CMP + GDP + H+  (cytosol)
   Genes: FAM20B or FN3KRP or NOL9 or FN3K or FGGY Closed in the default model.

39. MAR04580, EC 3.5.4.5
   cytidine + H2O -> NH3 + uridine  (cytosol)
   Genes: AICDA or CDA or APOBEC4
   Evidence: PMID 17066440, 17560270, 17640070, 17672864, 18306229 Closed in the default model.

40. MAR04676, EC 2.7.1.48
   cytidine + dUTP -> CMP + dUDP + H+  (cytosol)
   Genes: UCK1 or UCK2 or UCKL1
   Evidence: PMID 11306702, 9923963

41. MAR04179, EC 3.1.3.5
   CMP + H2O -> cytidine + Pi  (extracellular)
   Genes: ACP3 or NT5C2 or NT5C1A or NT5C3A or NT5C or NT5E or NT5C3B or RBAK or NT5C1B or NT5M or NT5C1B-RDH14
   Evidence: PMID 7479738 Closed in the default model.

42. MAR04192, EC 3.6.1.5
   CTP + H2O -> CDP + H+ + Pi  (extracellular)
   Genes: ENTPD1 or ENTPD3 or ENTPD8
   Evidence: PMID 15652174, 16752921, 17095758

43. MAR04183, EC 3.6.1.5
   CDP + H2O -> CMP + H+ + Pi  (extracellular)
   Genes: ENTPD1 or ENTPD3 or ENTPD8
   Evidence: PMID 15652174, 16752921, 17095758 Closed in the default model.

44. MAR04210, EC 2.7.1.40
   H+ + PEP + UDP -> pyruvate + UTP  (cytosol)
   Genes: PKM or PKLR
   Evidence: PMID 1009117, 7154942

45. MAR06627, EC 2.7.1.40
   dTDP + H+ + PEP <-> dTTP + pyruvate  (cytosol)
   Genes: PKM or PKLR
   Evidence: PMID 8967971, 10585400

46. MAR06614, EC 2.7.4.6
   dADP + dTTP -> dATP + dTDP  (cytosol)
   Genes: NME1-NME2 or NME3 or NME4 or NME5 or NME7 or NME6 or NME1 or NME2
   Evidence: PMID 3026468 Closed in the default model.

47. MAR04635, EC 2.7.4.6
   ADP + dTTP -> ATP + dTDP  (cytosol)
   Genes: NME1-NME2 or NME3 or NME4 or NME5 or NME7 or NME6 or NME1 or NME2
   Evidence: PMID 132087 Closed in the default model.

48. MAR04006, EC 2.7.4.6
   ADP + UTP -> ATP + UDP  (cytosol)
   Genes: NME1-NME2 or NME3 or NME4 or NME5 or NME7 or NME6 or NME1 or NME2
   Evidence: PMID 132087 Closed in the default model.

49. MAR04032, EC 6.3.4.2
   ATP + NH3 + UTP -> ADP + CTP + H+ + Pi  (cytosol)
   Genes: CTPS2 or CTPS1
   Evidence: PMID 10064135, 7695960, 8365402, 932036

50. MAR04028, EC 2.7.4.6
   ADP + CTP -> ATP + CDP  (cytosol)
   Genes: NME1-NME2 or NME3 or NME4 or NME5 or NME7 or NME6 or NME1 or NME2
   Evidence: PMID 132087 Closed in the default model.

51. MAR04194, EC 6.3.4.2
   ATP + glutamine + H2O + UTP -> ADP + CTP + glutamate + 2 H+ + Pi  (cytosol)
   Genes: CTPS2 or CTPS1
   Evidence: PMID 16820675, 932036 Closed in the default model.

52. MAR04211, EC 3.6.1.19
   H2O + UTP -> H+ + PPi + UMP  (extracellular)
   Genes: ITPA
   Evidence: PMID 15652174, 16752921, 17095758

53. MAR04346, EC 3.5.2.2
   5,6-Dihydrouracil + H2O -> 3-ureidopropionate + H+  (cytosol)
   Genes: DPYSL2 or DPYSL3 or DPYS
   Evidence: PMID 2827580 Closed in the default model.

54. MAR04470, EC 1.3.1.2
   H+ + NADH + thymine -> dihydrothymine + NAD+  (cytosol)
   Genes: DPYD
   Evidence: PMID 1260500, 8615641

55. MAR04736, EC 3.5.2.2
   dihydrothymine + H2O -> 3-ureidoisobutyrate + H+  (cytosol)
   Genes: DPYS
   Evidence: PMID 17065093 Closed in the default model.

56. MAR04819, EC 3.5.1.6
   3-ureidoisobutyrate + H+ + H2O -> CO2 + D-3-amino-isobutanoate + NH3  (cytosol)
   Genes: UPB1
   Evidence: PMID 10542323, 3678231 Closed in the default model.

57. Beta-Ureidopropionase (D-3-Amino-Isobutanoate Forming), EC 3.5.1.6
   3-ureidoisobutyrate + 2 H+ + H2O -> CO2 + D-3-amino-isobutanoate + NH4+  (cytosol)
   Genes: UPB1
   Evidence: PMID 11508704, 5773299 Closed in the default model.

58. MAR04471, EC 1.3.1.2
   H+ + NADH + thymine -> dihydrothymine + NAD+  (mitochondria)
   Genes: DPYD
   Evidence: PMID 1260500, 8615641

59. MAR04472, EC 1.3.1.2
   H+ + NADPH + thymine -> dihydrothymine + NADP+  (cytosol)
   Genes: DPYD
   Evidence: PMID 15450176

60. MAR04577, EC 2.4.2.10
   orotidine-5-phosphate + PPi <-> orotate + PRPP  (cytosol)
   Genes: UMPS
   Evidence: PMID 6338005

61. MAR04575, EC 1.3.5.2, 1.3.1.14
   (S)-dihydroorotate [cytosol] + ubiquinone [mitochondria] <-> orotate [cytosol] + ubiquinol [mitochondria]
   Genes: DHODH
   Evidence: PMID 184741, 199900, 216313, 2540819, 3733756, 6186531, 7196415, 8925840, 9179295

62. MAR04608, EC 3.5.2.3
   (S)-dihydroorotate + H2O -> H+ + N-carbamoyl-L-aspartate  (cytosol)
   Genes: CAD
   Evidence: PMID 2903106, 4831620 Closed in the default model.

63. MAR04050, EC 2.1.3.2
   H+ + N-carbamoyl-L-aspartate + Pi -> aspartate + carbamoyl-phosphate  (cytosol)
   Genes: CAD
   Evidence: PMID 13319326, 29209 Closed in the default model.

64. MAR04672, EC 3.5.4.13
   dCTP + H2O -> dUTP + NH3  (cytosol) Closed in the default model.

65. MAR04673, EC 2.7.4.6
   ADP + dUTP -> ATP + dUDP  (cytosol)
   Genes: NME1-NME2 or NME3 or NME4 or NME5 or NME7 or NME6 or NME1 or NME2
   Evidence: PMID 132087 Closed in the default model.

66. DUTP Diphosphatase
   dUTP + H2O -> dUMP + H+ + PPi  (cytosol) Closed in the default model.

67. MAR06622, EC 1.17.4.1
   thioredoxin + UTP -> dUTP + H2O + oxidized thioredoxin  (nucleus)
   Genes: (RRM2B and TXN2 and RRM1 and RRM2) or (RRM2B and TXN and RRM1 and RRM2)
   Evidence: PMID 6997299, 8483833

68. MAR06624, EC 2.7.1.21
   deoxyuridine + dGTP -> dGDP + dUMP + H+  (mitochondria)
   Genes: TK2
   Evidence: PMID 11812127

69. MAR08072
   2-deoxy-D-ribose-1-phosphate + H2O -> deoxyribose + Pi  (cytosol)

70. MAR08637
   cytosine + H2O -> NH3 + uracil  (cytosol)

71. 2-Deoxyguanosine 5-Triphosphate Pyrophosphohydrolase, EC 3.6.1.19
   H2O + dGTP <-> H+ + PPi + dGMP  (extracellular)
   Genes: ITPA
   Evidence: PMID 15652174, 16752921, 17095758

72. DTTP Nucleotidohydrolase, EC 3.6.1.39
   H2O + dTTP -> H+ + Pi + dTDP  (extracellular)
   Genes: ENTPD1 or ENTPD3 or ENTPD8
   Evidence: PMID 1320895, 6097526, 6297538 Closed in the default model.

73. DTDP Diphosphohydrolase, EC 3.6.1.5
   H2O + dTDP -> H+ + Pi + dTMP  (extracellular)
   Genes: ENTPD1 or ENTPD3 or ENTPD8
   Evidence: PMID 15652174, 16752921, 17095758 Closed in the default model.

Genes: NME1-NME2, NME3, NME4, NME5, NME7, NME6, NME1, NME2, AGXT2, TXNRD2, TXNRD3, TXNRD1, UCK1, UCK2, NT5C2, NT5C1A, NT5C3A, NT5C, NT5E, NT5C3B, NT5C1B, NT5M, NT5C1B-RDH14, CMPK1, CTPS2, CTPS1, CAD, UMPS, ACP3, RBAK, ENTPD2, ENTPD1, ENTPD3, CANT1, ENTPD5, ENTPD8, ENTPD4, ENTPD6, ENPP3, NUDT14, ENPP1, FAM20B, FN3KRP, NOL9, FN3K, FGGY, PKM, PKLR, ITPA, UPRT, DPYD, DPYSL2, DPYSL3, DPYS, TYMP, PNP, DCK, AICDA, CDA, UPP2, UPP1, APOBEC4, DHODH, DTYMK, DUT, TYMS, UCKL1, UPB1, RRM2B, TXN2, RRM1, RRM2, TXN, TK1, TK2

Subsystem: Pyrimidine metabolism